One subsystem of Nostoc-punctiforme (paromita98/RECONSTRUCTION-OF-GENOME-SCALE-METABOLIC-MODEL), a genome-scale metabolic model of Nostoc punctiforme: 8 reactions and 2 genes.

reaction | equation | compartment | EC | gene rule | PMID
glutathione gamma-glutamylaminopeptidase | H2O + GSH -> L-Glutamate + Cys-Gly | cytosol | 3.4.19.13 | NC_010628_1_3293221_3294924 | -
L-Cysteine hydrogen-sulfide-lyase (deaminating; pyruvate-forming) | H2O + L-Cysteine -> H+ + Pyruvate + NH3 + H2S | cytosol | 4.4.1.1, 4.2.1.15 | NC_010628_1_7942964_7941672 | -
L-Cystine L-Cysteine-lyase (deaminating) | H2O + L-Cystine <-> Pyruvate + NH3 + Thiocysteine | cytosol | 4.4.1.1, 4.2.1.15 | NC_010628_1_7942964_7941672 | -
Cystathionine L-homocysteine-lyase (deaminating) | H2O + Cystathionine -> Pyruvate + NH3 + Homocysteine | cytosol | 4.4.1.13, 4.4.1.6, 4.4.1.8 | - | -
Selenocystathionine L-homocysteine-lyase (deaminating) | H2O + Selenocystathionine -> Pyruvate + NH3 + Selenohomocysteine | cytosol | 4.4.1.13, 4.4.1.6, 4.4.1.8 | - | -
S-Alkyl-L-cysteine alkylthiol-lyase (deaminating) | H2O + H+ + S-Alkyl-L-cysteine -> Pyruvate + NH3 + Alkyl thiol | cytosol | 4.4.1.13, 4.4.1.6, 4.4.1.8 | - | -
RS-CH2-CH(NH3+)COO- thiol-lyase (deaminating) | H2O + H+ + S-Aryl-L-cysteine -> Pyruvate + NH3 + RSH | cytosol | 4.4.1.13, 4.4.1.6, 4.4.1.8 | - | -
L-cystathionine L-homocysteine-lyase (deaminating; pyruvate-forming) | H2O + (2R)-2-azaniumyl-4-{[(2R)-2-azaniumyl-2-carboxylatoethyl]sulfanyl}butanoate -> Pyruvate + NH3 + Homocysteine | cytosol | 4.4.1.13, 4.4.1.6, 4.4.1.8 | - | -

Genes: NC_010628_1_3293221_3294924, NC_010628_1_7942964_7941672

Subsystem: glutathione-mediated detoxification I